Burkholderia_cepacia_R1808_SEED_model (yw595/SEED): Pentose phosphate pathway
Organism: Burkholderia cepacia
5 reactions and 5 genes.

reaction | equation | compartment | EC | gene rule | PMID
Sedoheptulose-7-phosphate:D-glyceraldehyde-3-phosphate | Glyceraldehyde3-phosphate + Sedoheptulose7-phosphate <-> ribose-5-phosphate + D-Xylulose5-phosphate | cytosol | 2.2.1.1 | peg.3724 | -
D-Fructose 6-phosphate:D-glyceraldehyde-3-phosphate glycolaldehyde | D-fructose-6-phosphate + Glyceraldehyde3-phosphate <-> D-Xylulose5-phosphate + D-Erythrose4-phosphate | cytosol | 2.2.1.1 | peg.3724 | -
D-Ribulose-5-phosphate 3-epimerase | D-Ribulose5-phosphate <-> D-Xylulose5-phosphate | cytosol | 5.1.3.1 | peg.3453 | -
Sedoheptulose-7-phosphate:D-glyceraldehyde-3-phosphate | Glyceraldehyde3-phosphate + Sedoheptulose7-phosphate <-> D-fructose-6-phosphate + D-Erythrose4-phosphate | cytosol | 2.2.1.2 | peg.2071 | -
beta-D-Glucose-6-phosphate:NADP+ 1-oxoreductase | NADP + beta-D-Glucose 6-phosphate <-> NADPH + H+ + 6-phospho-D-glucono-1-5-lactone | cytosol | 1.1.1.49 | (peg.1788) or (peg.2003) | -

Genes: peg.3724, peg.2071, peg.3453, peg.1788, peg.2003